Zm_model_may_16_anaerobic_GF_2026_isobutanol (nnguyen3/Zmobilis-OptKnock): genome-scale metabolic model of Zymomonas mobilis subsp. mobilis ZM4 = ATCC 31821
File Zm_model_may_16_anaerobic_GF_2026_isobutanol.mat in the GitHub repository nnguyen3/Zmobilis-OptKnock.

The model has 2295 reactions, 1884 metabolites and 718 genes. Metabolites by compartment: cytosol 1088, periplasm 409, extracellular space 387.

Subsystems (reactions, genes):
- Extracellular exchange: 379, 1
- Transport, Inner Membrane: 281, 91
- Glycerophospholipid Metabolism: 246, 16
- Cofactor and Prosthetic Group Biosynthesis: 185, 160
- Reactions with no subsystem: 158, 105
- Alternate Carbon Metabolism: 145, 111
- Cell Envelope Biosynthesis: 130, 49
- Nucleotide Salvage Pathway: 114, 57
- Transport, Outer Membrane Porin: 91, 11
- Inorganic Ion Transport and Metabolism: 57, 46
- Lipopolysaccharide Biosynthesis / Recycling: 51, 25
- Membrane Lipid Metabolism: 43, 8
- Arginine and Proline Metabolism: 32, 29
- Murein Recycling: 31, 20
- Oxidative Phosphorylation: 30, 29
- Purine and Pyrimidine Biosynthesis: 26, 31
- Transport, Outer Membrane: 24, 24
- Tyrosine, Tryptophan, and Phenylalanine Metabolism: 23, 20
- Glycolysis/Gluconeogenesis: 19, 18
- Unassigned: 19, 24
- Glycine and Serine Metabolism: 19, 27
- Threonine and Lysine Metabolism: 19, 28
- Valine, Leucine, and Isoleucine Metabolism: 16, 22
- Methionine Metabolism: 15, 11
- Murein Biosynthesis: 15, 11
- Cysteine Metabolism: 14, 26
- Pentose Phosphate Pathway: 10, 10
- Nitrogen Metabolism: 10, 8
- Histidine Metabolism: 10, 14
- Citric Acid Cycle: 9, 10
- Pyruvate Metabolism: 9, 15
- Folate Metabolism: 9, 9
- Alanine and Aspartate Metabolism: 8, 13
- Methylglyoxal Metabolism: 8, 12
- Metabolite Repair: 8, 2
- Anaplerotic Reactions: 6, 7
- Glutamate Metabolism: 6, 5
- Intracellular demand: 6, 0
- Glyoxylate Metabolism: 5, 7
- Biomass and maintenance functions: 2, 1
- Valine, leucine and isoleucine metabolism: 2, 0
- Transport: 2, 0
- tRNA Charging: 1, 2
- Exchange and demand reactions: 1, 0
- Exchange: 1, 0

Biomass reaction E. coli biomass objective function (iML1515) - core - with 75.37 GAM estimate: 4.46356e-05 10-Formyltetrahydrofolate [cytosol] + 4.46356e-05 Pyridoxal 5'-phosphate [cytosol] + 0.000604997 Two disacharide linked murein units, tripeptide crosslinked tetrapeptide (A2pm->D-ala) (middle of chain) [periplasm] + 0.284947 L-Threonine [cytosol] + 0.000116002 Cardiolipin (tetrahexadec-9-enoyl, n-C16:1) [periplasm] + 4.46356e-05 Reduced glutathione [cytosol] + 4.46356e-05 Thiamine diphosphate [cytosol] + 1.87659e-05 Nickel [cytosol] + 4.01462e-05 Manganese [cytosol] + 1.40112e-06 Molybdopterin guanine dinucleotide [cytosol] + 4.46356e-05 Siroheme [cytosol] + 0.375998 L-Serine [cytosol] + 0.136603 CTP [cytosol] + 5.58445e-05 Acetyl-CoA [cytosol] + 0.321056 L-Arginine [cytosol] + 0.322642 L-Aspartate [cytosol] + 0.00134499 Two linked disacharide tripeptide murein units (uncrosslinked, middle of chain) [periplasm] + 4.46356e-05 5-Methyltetrahydrofolate [cytosol] + 0.000366492 Nicotinamide adenine dinucleotide [cytosol] + 0.000504007 Magnesium [cytosol] + 0.135888 L-Methionine [cytosol] + 0.000756039 Ammonium [cytosol] + 4.46356e-05 Chorismate [cytosol] + 1.98117e-05 Zinc [cytosol] + 0.150179 L-Tyrosine [cytosol] + 0.0481691 L-Cysteine [cytosol] + 4.46356e-05 S-Adenosyl-L-methionine [cytosol] + 0.071958 L-Tryptophan [cytosol] + 0.288952 L-Lysine [cytosol] + 75.5303 ATP [cytosol] + 4.46356e-05 5,6,7,8-Tetrahydrofolate [cytosol] + 0.0341864 DTTP [cytosol] + 0.0044494 Phosphatidylethanolamine (dihexadecanoyl, n-C16:0) [periplasm] + 0.00106782 Phosphatidylglycerol (dihexadecanoyl, n-C16:0) [periplasm] + 0.22205 Glycogen [cytosol] + 0.0280265 DCTP [cytosol] + 0.0002966 Cardiolipin (tetrahexadecanoyl, n-C16:0) [periplasm] + 0.00513408 Cardiolipin (tetraoctadec-11-enoyl, n-C18:1) [periplasm] + 0.000488505 Core oligosaccharide lipid A [extracellular space] + 0.0770286 Phosphatidylethanolamine (dioctadec-11-enoyl, n-C18:1) [periplasm] + 1.45247e-06 Co2+ [cytosol] + 0.166627 UTP [cytosol] + 0.0113405 Potassium [cytosol] + 0.000390133 Fe2+ [cytosol] + 0.0328837 DATP [cytosol] + 8.94713e-05 Nicotinamide adenine dinucleotide phosphate [cytosol] + 0.319165 L-Glutamate [cytosol] + 0.00134988 Spermidine [cytosol] + 0.369234 L-Isoleucine [cytosol] + 4.46356e-05 Heme O [cytosol] + 0.00538097 Two linked disacharide tetrapeptide murein units (uncrosslinked, middle of chain) [periplasm] + 0.215112 L-Glutamine [cytosol] + 0.018487 Phosphatidylglycerol (dioctadec-11-enoyl, n-C18:1) [periplasm] + 0.000453635 Iron (Fe3+) [cytosol] + 1.40112e-06 Molybdopterin cytosine dinucleotide [cytosol] + 0.571148 L-Alanine [cytosol] + 0.220067 L-Phenylalanine [cytosol] + 4.46356e-05 5,10-Methylenetetrahydrofolate [cytosol] + 4.46356e-05 2-Demethylmenaquinol 8 [cytosol] + 4.1192e-05 Copper [cytosol] + 6.00479e-07 Lipoate (protein bound) [cytosol] + 1.10088e-05 Undecaprenyl diphosphate [cytosol] + 69.7396 H2O [cytosol] + 0.000302404 Calcium [cytosol] + 0.416319 Glycine [cytosol] + 6.20494e-06 Malonyl CoA [cytosol] + 0.00544797 Two disacharide linked murein units, tetrapeptide corsslinked tetrapeptide (A2pm->D-ala) (middle of chain) [periplasm] + 4.46356e-05 Menaquinol 8 [cytosol] + 0.000302404 Chloride [cytosol] + 0.00174003 Phosphatidylethanolamine (dihexadec-9enoyl, n-C16:1) [periplasm] + 0.130727 L-Histidine [cytosol] + 1.51057e-06 [2Fe-2S] iron-sulfur cluster [cytosol] + 4.46356e-05 Riboflavin [cytosol] + 0.000417607 Phosphatidylglycerol (dihexadec-9-enoyl, n-C16:1) [periplasm] + 0.000252032 Sulfate [cytosol] + 0.00665931 Putrescine [cytosol] + 0.145584 GTP [cytosol] + 4.00319e-07 Biotin [cytosol] + 4.46356e-05 Protoheme [cytosol] + 6.70534e-05 Nicotinamide adenine dinucleotide phosphate - reduced [cytosol] + 0.348384 L-Valine [cytosol] + 0.265557 L-Proline [cytosol] + 4.06691e-07 Molybdate [cytosol] + 1.51057e-05 [4Fe-4S] iron-sulfur cluster [cytosol] + 9.00718e-06 Nicotinamide adenine dinucleotide - reduced [cytosol] + 0.000115292 Coenzyme A [cytosol] + 0.214225 L-Asparagine [cytosol] + 0.560691 L-Leucine [cytosol] + 4.46356e-05 Enterochelin [cytosol] + 0.000672997 Three disacharide linked murein units (tetrapeptide crosslinked tetrapeptide (A2pm->D-ala) & tetrapeptide corsslinked tetrapeptide (A2pm->D-ala)) (middle of chain) [periplasm] + 0.0298692 DGTP [cytosol] + 4.46356e-05 Flavin adenine dinucleotide oxidized [cytosol] + 1.96156e-05 Succinyl-CoA [cytosol] => 75.37 H+ [cytosol] + 75.37 ADP [cytosol] + 75.3698 Phosphate [cytosol] + 0.734056 Diphosphate [cytosol]